1206730.4 (emmamglass/ProbioticsAndWomensHealth): Glycine, serine and threonine metabolism
Organism: Nocardia higoensis NBRC 100133
34 reactions and 63 genes.
The model file names no subsystems; reactions are grouped by the subsystem or pathway that their identifiers have in BiGG, VMH, KEGG or MetaCyc, so a group may be only a fragment of its pathway.
Gene identifiers with a prefix, such as nfr:ERS450000_05622, appear to be sequence matches in KEGG and can belong to other species.

reaction | equation | compartment | EC | gene rule | PMID
rxn30983_c: L-O-Phosphoserine phosphohydrolase | phosphoserine + H2O -> L-Serine + Phosphate | cytosol | 3.1.3.3 | nfr:ERS450000_05622 or ssyi:EKG83_05825 or afj:AFERRID_18530 | -
rxn33994_c: Tryptophan Synthase | L-Serine + Indoleglycerol phosphate <-> H2O + L-Tryptophan + Glyceraldehyde3-phosphate | cytosol | 4.2.1.20 | nfr:ERS450000_02252 or nfa:NFA_18620 | -
rxn32961_c: L-Serine Ammonia-Lyase | L-Serine -> NH3 + Pyruvate | cytosol | 4.2.1.13, 4.3.1.17, 4.3.1.19 | nfa:NFA_13030 or nfr:ERS450000_02306 or nfa:NFA_44640 | -
rxn06044_c: Cdp-Diacylglycerol:L-Serine 3-Phosphatidyltransferase | L-Serine + CDP-diacylglycerol <-> CMP + H+ + ps_BS | cytosol | 2.7.8.8 | nfa:NFA_52800 | -
rxn05909_c: L-Serine Hydro-Lyase (Adding Hydrogen Sulfide, L-Cysteine-Forming) | L-Serine + H+ + H2S <-> H2O + L-Cysteine | cytosol | 4.2.1.22 | nfa:NFA_48320 or nfr:ERS450000_05046 | -
rxn30635_c: CYSTATHIONINE-BETA-SYNTHASE-RXN | L-Serine + Homocysteine <-> H2O + (2R)-2-azaniumyl-4-{[(2R)-2-azaniumyl-2-carboxylatoethyl]sulfanyl}butanoate | cytosol | 4.2.1.22 | nfa:NFA_48320 or nfr:ERS450000_05046 | -
rxn01142_c: Creatine amidinohydrolase | Creatine + H2O -> Urea + Sarcosine | cytosol | 3.5.3.3 | djj:COP05_06865 or dni:HX89_12200 or cfn:CFAL_02435 or mamo:A6B35_32655 | -
rxn31075_c: SARCOX-RXN | H2O + O2 + Sarcosine -> H2O2 + Glycine + Formaldehyde | cytosol | 1.5.3.1 | aoz:HUE56_02275 or nfr:ERS450000_01998 | -
rxn30384_c: Glycine-Cleavage Complex (Lipoylprotein), Mitochondrial | Glycine + H+ + Lipoylprotein <-> CO2 + S-Aminomethyldihydrolipoylprotein | cytosol | 1.4.4.2 | nfa:NFA_24900 | -
rxn06600_c: S-Aminomethyldihydrolipoylprotein:(6S)-Tetrahydrofolate Aminomethyltransferase (Ammonia-Forming) | Tetrahydrofolate + S-Aminomethyldihydrolipoylprotein <-> 5-10-Methylenetetrahydrofolate + Dihydrolipolprotein + NH3 | cytosol | 2.1.2.10 | mop:Mesop_5745 or nfr:ERS450000_02418 or nja:NSJP_2075 | -
rxn30386_c: dihydrolipoylprotein:NAD+ oxidoreductase | NAD + Dihydrolipolprotein <-> Lipoylprotein + NADH + H+ | cytosol | 1.8.1.4 | hsn:DV733_05575 or nfr:ERS450000_04616 or dru:Desru_3401 or ntp:CRH09_11370 or gea:GARCT_01080 | -
rxn35211_c: Acetyl-Coa:Glycine C-Acetyltransferase | Acetyl-CoA + Glycine <-> L-2-Amino-acetoacetate + CoA | cytosol | 2.3.1.29 | mste:MSTE_03395 | -
rxn38885_c: D-Glycerate Dehydrogenase | NADP + Glycerate <-> Hydroxypyruvate + NADPH + H+ | cytosol | 1.1.1.79, 1.1.1.81 | plap:EAO79_03370 | -
rxn27943_c: D-Glycerate Dehydrogenase | NAD + Glycerate <-> NADH + H+ + Hydroxypyruvate | cytosol | 1.1.1.26, 1.1.1.29, 1.1.1.81 | plap:EAO79_03370 | -
rxn32727_c: D-Serine Ammonia-Lyase | D-Serine -> NH3 + Pyruvate | cytosol | 4.3.1.18 | yti:FNA67_09010 | -
rxn27724_c: Aspartate Kinase | ATP + L-Aspartate <-> ADP + 4-Phospho-L-aspartate | cytosol | 2.7.2.4 | nfa:NFA_3180 | -
rxn33374_c: Aspartate-Semialdehyde Dehydrogenase | 4-Phospho-L-aspartate + NADPH + H+ <-> NADP + Phosphate + L-Aspartate4-semialdehyde | cytosol | 1.2.1.11 | kci:CKCE_0405 or nfa:NFA_3190 | -
rxn04786_c: L-2,4-diaminobutyrate:2-oxoglutarate 4-aminotransferase | L-Aspartate4-semialdehyde + L-Glutamate <-> L-2,4-Diaminobutyrate + 2-Oxoglutarate | cytosol | 2.6.1.-, 2.6.1.76 | nfa:NFA_27170 or nfr:ERS450000_02821 | -
rxn07840_c: rxn07840 | Ectoine + O2 + 2-Oxoglutarate -> 5-Hydroxyectoine + CO2 + Succinate | cytosol | 1.14.11.-, 1.14.11.55 | cate:C2869_05370 or nfr:ERS450000_01378 | -
rxn20630_c: 3Php Transaminase | 2-Oxoglutarate + phosphoserine <-> 3-Phosphonooxypyruvate + L-Glutamate | cytosol | 2.6.1.52 | nfa:NFA_6550 | -
rxn31801_c: Phosphoglycerate Dehydrogenase | NAD + 3-Phosphoglycerate <-> NADH + H+ + 3-Phosphonooxypyruvate | cytosol | 1.1.1.95 | nfa:NFA_42210 | -
rxn07465_c: L-2,4-diaminobutanoate carboxy-lyase | H+ + L-2,4-Diaminobutyrate -> 1,3-Propanediamine + CO2 | cytosol | 4.1.1.86 | nfr:ERS450000_04859 or nsl:BOX37_17005 | -
rxn04787_c: L-2,4-diaminobutyrate acetyltransferase | Acetyl-CoA + L-2,4-Diaminobutyrate -> N-gamma-Acetyldiaminobutyrate + CoA + H+ | cytosol | 2.3.1.178 | nfr:ERS450000_01381 | -
rxn04788_c: Ectoine hydro-lyase | N-gamma-Acetyldiaminobutyrate <-> Ectoine + H2O | cytosol | 4.2.1.108 | ncy:NOCYR_3187 | -
rxn16641_c: R09800 | H2O + Ectoine <-> (2S)-2-acetamido-4-aminobutanoate | cytosol | 3.5.4.44 | pap:PSPA7_4378 or htq:FRZ44_08400 or pbo:PACID_31230 | -
rxn16642_c: N2-acetyl-L-2,4-diaminobutanoate amidohydrolase | H2O + (2S)-2-acetamido-4-aminobutanoate <-> Acetate + L-2,4-Diaminobutyrate | cytosol | 3.5.1.-, 3.5.1.125 | daa:AKL17_0185 | -
rxn27933_c: Homoserine Dehydrogenase | NAD + L-Homoserine <-> NADH + H+ + L-Aspartate4-semialdehyde | cytosol | 1.1.1.3 | nfr:ERS450000_03063 | -
rxn27932_c: Homoserine Dehydrogenase | NADP + L-Homoserine <-> NADPH + H+ + L-Aspartate4-semialdehyde | cytosol | 1.1.1.3 | nfr:ERS450000_03063 | -
rxn38153_c: ATP:L-homoserine O-phosphotransferase | ATP + L-Homoserine -> O-Phospho-L-homoserine + ADP + H+ | cytosol | 2.7.1.39 | scu:SCE1572_02930 or nfa:NFA_10510 | -
rxn31088_c: O-Phospho-L-homoserine phospho-lyase (adding water) | H2O + O-Phospho-L-homoserine -> Phosphate + L-Threonine | cytosol | 4.2.3.1, 4.2.99.2 | nfr:ERS450000_03062 | -
rxn30143_c: L-serine dehydratase | L-Threonine -> NH3 + 2-Oxobutyrate | cytosol | 4.3.1.19 | nfa:NFA_13030 or nfr:ERS450000_02306 or nfa:NFA_44640 | -
rxn32749_c: choline,reduced-ferredoxin:oxygen oxidoreductase | O2 + 2 H+ + Choline + 2 Reducedferredoxin <-> 2 H2O + Betaine aldehyde + 2 Oxidizedferredoxin | cytosol | 1.14.15.7 | mvq:MYVA_5444 or euz:DVS28_a0500 or mauu:NCTC10437_05288 | -
rxn27728_c: Betaine-Aldehyde Dehydrogenase | Betaine aldehyde + H2O + NAD <-> BET + NADH + 2 H+ | cytosol | 1.2.1.8 | ncy:NOCYR_3014 or azc:AZC_1184 or hdi:HDIA_4710 or anc:GBB76_09075 or aja:AJAP_23495 or star:G3545_24405 or snj:A7E77_00810 or bbar:RHAL1_02307 or aua:M673_09335 or rha:RHA1_ro00373 | -
rxn33145_c: P-Cumic Alcohol:Nadp+ Oxidoreductase | H2O + NADP + Betaine aldehyde <-> NADPH + 2 H+ + BET | cytosol | 1.2.1.8 | ncy:NOCYR_3014 or azc:AZC_1184 or hdi:HDIA_4710 or anc:GBB76_09075 or aja:AJAP_23495 or star:G3545_24405 or snj:A7E77_00810 or bbar:RHAL1_02307 or aua:M673_09335 or rha:RHA1_ro00373 | -

Genes: ncy:NOCYR_3014, azc:AZC_1184, hdi:HDIA_4710, anc:GBB76_09075, aja:AJAP_23495, star:G3545_24405, snj:A7E77_00810, bbar:RHAL1_02307, aua:M673_09335, rha:RHA1_ro00373, mop:Mesop_5745, nfr:ERS450000_02418, nja:NSJP_2075, nfr:ERS450000_05622, ssyi:EKG83_05825, afj:AFERRID_18530, hsn:DV733_05575, nfr:ERS450000_04616, dru:Desru_3401, ntp:CRH09_11370, gea:GARCT_01080, djj:COP05_06865, dni:HX89_12200, cfn:CFAL_02435, mamo:A6B35_32655, nfa:NFA_27170, nfr:ERS450000_02821, plap:EAO79_03370, yti:FNA67_09010, nfa:NFA_24900, cate:C2869_05370, nfr:ERS450000_01378, nfr:ERS450000_04859, nsl:BOX37_17005, kci:CKCE_0405, nfa:NFA_3190, nfr:ERS450000_02252, nfa:NFA_18620, nfa:NFA_13030, nfr:ERS450000_02306, nfa:NFA_44640, nfa:NFA_3180, nfa:NFA_52800, pap:PSPA7_4378, htq:FRZ44_08400, pbo:PACID_31230, nfa:NFA_48320, nfr:ERS450000_05046, scu:SCE1572_02930, nfa:NFA_10510, nfr:ERS450000_01381, aoz:HUE56_02275, nfr:ERS450000_01998, nfa:NFA_6550, mvq:MYVA_5444, euz:DVS28_a0500, mauu:NCTC10437_05288, nfa:NFA_42210, daa:AKL17_0185, nfr:ERS450000_03063, mste:MSTE_03395, ncy:NOCYR_3187, nfr:ERS450000_03062